Pathway: Biosynthesis of amino acids - Celeribacter marinus
KEGG pathway cmar01230
Organism: Celeribacter marinus (Prokaryotes > Bacteria > Alphaproteobacteria > Celeribacter)
Derived from the reference map by orthology, which does not show that the pathway is active here.
Class: Pathway map

Valine/isoleucine biosynthesis, pyruvate => valine / 2-oxobutanoate => isoleucine (module M00019, complete in this genome):
(1) Pyruvate => (S)-2-Acetolactate. (S)-2-Acetolactate + CO2 <=> 2 Pyruvate (R00226, EC 2.2.1.6). Catalysed by acetolactate synthase I/II/III large subunit: IMCC12053_2300, IMCC12053_263; acetolactate synthase I/III small subunit: IMCC12053_2301.
(2) (S)-2-Acetolactate <=> 3-Hydroxy-3-methyl-2-oxobutanoic acid (R05071, EC 1.1.1.86). Catalysed by ketol-acid reductoisomerase: IMCC12053_2460.
(3) 3-Hydroxy-3-methyl-2-oxobutanoic acid => (R)-2,3-Dihydroxy-3-methylbutanoate. (R)-2,3-Dihydroxy-3-methylbutanoate + NADP+ <=> 3-Hydroxy-3-methyl-2-oxobutanoic acid + NADPH + H+ (R04440, EC 1.1.1.86). Catalysed by ketol-acid reductoisomerase: IMCC12053_2460.
  Alternative to steps 2-3: (S)-2-Acetolactate => (R)-2,3-Dihydroxy-3-methylbutanoate. (R)-2,3-Dihydroxy-3-methylbutanoate + NADP+ <=> (S)-2-Acetolactate + NADPH + H+ (R04439, EC 1.1.1.86). Catalysed by ketol-acid reductoisomerase: IMCC12053_2460.
(4) (R)-2,3-Dihydroxy-3-methylbutanoate => 3-Methyl-2-oxobutanoic acid. (R)-2,3-Dihydroxy-3-methylbutanoate <=> 3-Methyl-2-oxobutanoic acid + H2O (R04441, EC 4.2.1.9). Catalysed by dihydroxy-acid dehydratase: IMCC12053_1869.
(5) 3-Methyl-2-oxobutanoic acid <=> L-Valine. L-Valine + 2-Oxoglutarate <=> 3-Methyl-2-oxobutanoic acid + L-Glutamate (R01214, EC 2.6.1.42). Catalysed by branched-chain amino acid aminotransferase: IMCC12053_1849.
(6) New starting compound: 2-Oxobutanoate => (S)-2-Aceto-2-hydroxybutanoate. Pyruvate + 2-Oxobutanoate <=> (S)-2-Aceto-2-hydroxybutanoate + CO2 (R08648, EC 2.2.1.6). Catalysed by acetolactate synthase I/II/III large subunit: IMCC12053_2300, IMCC12053_263; acetolactate synthase I/III small subunit: IMCC12053_2301.
(7) (S)-2-Aceto-2-hydroxybutanoate <=> (R)-3-Hydroxy-3-methyl-2-oxopentanoate (R05069, EC 1.1.1.86). Catalysed by ketol-acid reductoisomerase: IMCC12053_2460.
(8) (R)-3-Hydroxy-3-methyl-2-oxopentanoate => (R)-2,3-Dihydroxy-3-methylpentanoate. (R)-2,3-Dihydroxy-3-methylpentanoate + NADP+ <=> (R)-3-Hydroxy-3-methyl-2-oxopentanoate + NADPH + H+ (R05068, EC 1.1.1.86). Catalysed by ketol-acid reductoisomerase: IMCC12053_2460.
(9) (R)-2,3-Dihydroxy-3-methylpentanoate => (S)-3-Methyl-2-oxopentanoic acid. (R)-2,3-Dihydroxy-3-methylpentanoate <=> (S)-3-Methyl-2-oxopentanoic acid + H2O (R05070, EC 4.2.1.9). Catalysed by dihydroxy-acid dehydratase: IMCC12053_1869.
(10) (S)-3-Methyl-2-oxopentanoic acid <=> L-Isoleucine. L-Isoleucine + 2-Oxoglutarate <=> (S)-3-Methyl-2-oxopentanoic acid + L-Glutamate (R02199, EC 2.6.1.42). Catalysed by branched-chain amino acid aminotransferase: IMCC12053_1849.

Lysine biosynthesis, succinyl-DAP pathway, aspartate => lysine (module M00016, complete in this genome):
(1) L-Aspartate => 4-Phospho-L-aspartate. ATP + L-Aspartate <=> ADP + 4-Phospho-L-aspartate (R00480, EC 2.7.2.4). Catalysed by aspartate kinase: IMCC12053_2655.
(2) 4-Phospho-L-aspartate => L-Aspartate 4-semialdehyde. L-Aspartate 4-semialdehyde + Orthophosphate + NADP+ <=> 4-Phospho-L-aspartate + NADPH + H+ (R02291, EC 1.2.1.11). Catalysed by aspartate-semialdehyde dehydrogenase: IMCC12053_1623.
(3) L-Aspartate 4-semialdehyde => (2S,4S)-4-Hydroxy-2,3,4,5-tetrahydrodipicolinate. L-Aspartate 4-semialdehyde + Pyruvate <=> (2S,4S)-4-Hydroxy-2,3,4,5-tetrahydrodipicolinate + H2O (R10147, EC 4.3.3.7). Catalysed by 4-hydroxy-tetrahydrodipicolinate synthase: IMCC12053_1381, IMCC12053_1573.
(4) (2S,4S)-4-Hydroxy-2,3,4,5-tetrahydrodipicolinate => 2,3,4,5-Tetrahydrodipicolinate. 2,3,4,5-Tetrahydrodipicolinate + NAD+ + H2O <=> (2S,4S)-4-Hydroxy-2,3,4,5-tetrahydrodipicolinate + NADH + H+ (R04198, EC 1.17.1.8). Catalysed by 4-hydroxy-tetrahydrodipicolinate reductase: IMCC12053_1951. Alternatively: 2,3,4,5-Tetrahydrodipicolinate + NADP+ + H2O <=> (2S,4S)-4-Hydroxy-2,3,4,5-tetrahydrodipicolinate + NADPH + H+ (R04199, EC 1.17.1.8). Catalysed by 4-hydroxy-tetrahydrodipicolinate reductase: IMCC12053_1951.
(5) 2,3,4,5-Tetrahydrodipicolinate => N-Succinyl-2-L-amino-6-oxoheptanedioate. Succinyl-CoA + 2,3,4,5-Tetrahydrodipicolinate + H2O <=> CoA + N-Succinyl-2-L-amino-6-oxoheptanedioate (R04365, EC 2.3.1.117). Catalysed by 2,3,4,5-tetrahydropyridine-2,6-dicarboxylate N-succinyltransferase: IMCC12053_1662.
(6) N-Succinyl-2-L-amino-6-oxoheptanedioate => N-Succinyl-LL-2,6-diaminoheptanedioate. N-Succinyl-LL-2,6-diaminoheptanedioate + 2-Oxoglutarate <=> N-Succinyl-2-L-amino-6-oxoheptanedioate + L-Glutamate (R04475, EC 2.6.1.17). Catalysed by acetylornithine/N-succinyldiaminopimelate aminotransferase: IMCC12053_1066.
(7) N-Succinyl-LL-2,6-diaminoheptanedioate => LL-2,6-Diaminoheptanedioate. N-Succinyl-LL-2,6-diaminoheptanedioate + H2O <=> Succinate + LL-2,6-Diaminoheptanedioate (R02734, EC 3.5.1.18). Catalysed by succinyl-diaminopimelate desuccinylase: IMCC12053_1664.
(8) LL-2,6-Diaminoheptanedioate <=> meso-2,6-Diaminoheptanedioate (R02735, EC 5.1.1.7). Catalysed by diaminopimelate epimerase: IMCC12053_1868.
(9) meso-2,6-Diaminoheptanedioate => L-Lysine. meso-2,6-Diaminoheptanedioate <=> L-Lysine + CO2 (R00451, EC 4.1.1.20). Catalysed by diaminopimelate decarboxylase: IMCC12053_1308.

Shikimate pathway, phosphoenolpyruvate + erythrose-4P => chorismate (module M00022, complete in this genome):
(1) Phosphoenolpyruvate + D-Erythrose 4-phosphate => 2-Dehydro-3-deoxy-D-arabino-heptonate 7-phosphate. Phosphoenolpyruvate + D-Erythrose 4-phosphate + H2O <=> 2-Dehydro-3-deoxy-D-arabino-heptonate 7-phosphate + Orthophosphate (R01826, EC 2.5.1.54). Catalysed by 3-deoxy-7-phosphoheptulonate synthase: IMCC12053_472.
(2) 2-Dehydro-3-deoxy-D-arabino-heptonate 7-phosphate => 3-Dehydroquinate. 2-Dehydro-3-deoxy-D-arabino-heptonate 7-phosphate <=> 3-Dehydroquinate + Orthophosphate (R03083, EC 4.2.3.4). Catalysed by 3-dehydroquinate synthase: IMCC12053_522.
(3) 3-Dehydroquinate => 3-Dehydroshikimate. 3-Dehydroquinate <=> 3-Dehydroshikimate + H2O (R03084, EC 4.2.1.10). Catalysed by 3-dehydroquinate dehydratase II: IMCC12053_268.
(4) 3-Dehydroshikimate => Shikimate. Shikimate + NADP+ <=> 3-Dehydroshikimate + NADPH + H+ (R02413, EC 1.1.1.25). Catalysed by shikimate dehydrogenase: IMCC12053_1770.
(5) Shikimate => Shikimate 3-phosphate. ATP + Shikimate <=> ADP + Shikimate 3-phosphate (R02412, EC 2.7.1.71). Catalysed by shikimate kinase: IMCC12053_523.
(6) Shikimate 3-phosphate => 5-O-(1-Carboxyvinyl)-3-phosphoshikimate. Phosphoenolpyruvate + Shikimate 3-phosphate <=> Orthophosphate + 5-O-(1-Carboxyvinyl)-3-phosphoshikimate (R03460, EC 2.5.1.19). Catalysed by 3-phosphoshikimate 1-carboxyvinyltransferase: IMCC12053_1409.
(7) 5-O-(1-Carboxyvinyl)-3-phosphoshikimate => Chorismate. 5-O-(1-Carboxyvinyl)-3-phosphoshikimate <=> Chorismate + Orthophosphate (R01714, EC 4.2.3.5). Catalysed by chorismate synthase: IMCC12053_1859.

Tryptophan biosynthesis, chorismate => tryptophan (module M00023, complete in this genome):
(1) Chorismate => Anthranilate. Chorismate + Ammonia <=> Anthranilate + Pyruvate + H2O (R00985, EC 4.1.3.27). Catalysed by anthranilate synthase component I: IMCC12053_2149; anthranilate synthase component II: IMCC12053_719. Alternatively: Chorismate + L-Glutamine <=> Anthranilate + Pyruvate + L-Glutamate (R00986, EC 4.1.3.27). Catalysed by anthranilate synthase component I: IMCC12053_2149; anthranilate synthase component II: IMCC12053_719.
(2) Anthranilate => N-(5-Phospho-D-ribosyl)anthranilate. N-(5-Phospho-D-ribosyl)anthranilate + Diphosphate <=> Anthranilate + 5-Phospho-alpha-D-ribose 1-diphosphate (R01073, EC 2.4.2.18). Catalysed by anthranilate phosphoribosyltransferase: IMCC12053_720.
(3) N-(5-Phospho-D-ribosyl)anthranilate <=> 1-(2-Carboxyphenylamino)-1-deoxy-D-ribulose 5-phosphate (R03509, EC 5.3.1.24). Catalysed by phosphoribosylanthranilate isomerase: IMCC12053_1402.
(4) 1-(2-Carboxyphenylamino)-1-deoxy-D-ribulose 5-phosphate => Indoleglycerol phosphate. 1-(2-Carboxyphenylamino)-1-deoxy-D-ribulose 5-phosphate <=> Indoleglycerol phosphate + CO2 + H2O (R03508, EC 4.1.1.48). Catalysed by indole-3-glycerol phosphate synthase: IMCC12053_728.
(5) Indoleglycerol phosphate => L-Tryptophan. L-Serine + Indoleglycerol phosphate <=> L-Tryptophan + D-Glyceraldehyde 3-phosphate + H2O (R02722, EC 4.2.1.20). Catalysed by tryptophan synthase alpha chain: IMCC12053_1389; tryptophan synthase beta chain: IMCC12053_1401.

Glycolysis, core module involving three-carbon compounds (module M00002, complete in this genome):
(1) Glycerone phosphate <=> D-Glyceraldehyde 3-phosphate. D-Glyceraldehyde 3-phosphate <=> Glycerone phosphate (R01015, EC 5.3.1.1). Catalysed by triosephosphate isomerase (TIM): IMCC12053_2266.
(2) D-Glyceraldehyde 3-phosphate <=> 3-Phospho-D-glyceroyl phosphate. D-Glyceraldehyde 3-phosphate + Orthophosphate + NAD+ <=> 3-Phospho-D-glyceroyl phosphate + NADH + H+ (R01061, EC 1.2.1.12). Catalysed by glyceraldehyde 3-phosphate dehydrogenase (phosphorylating): IMCC12053_757, IMCC12053_759.
(3) 3-Phospho-D-glyceroyl phosphate <=> 3-Phospho-D-glycerate. ATP + 3-Phospho-D-glycerate <=> ADP + 3-Phospho-D-glyceroyl phosphate (R01512, EC 2.7.2.3). Catalysed by phosphoglycerate kinase: IMCC12053_2097.
(4) 3-Phospho-D-glycerate <=> 2-Phospho-D-glycerate. 2-Phospho-D-glycerate <=> 3-Phospho-D-glycerate (R01518, EC 5.4.2.12). Catalysed by 2,3-bisphosphoglycerate-independent phosphoglycerate mutase: IMCC12053_1672.
(5) 2-Phospho-D-glycerate <=> Phosphoenolpyruvate. 2-Phospho-D-glycerate <=> Phosphoenolpyruvate + H2O (R00658, EC 4.2.1.11). Catalysed by enolase 1/2/3: IMCC12053_2087.
(6) Phosphoenolpyruvate => Pyruvate. ATP + Pyruvate <=> ADP + Phosphoenolpyruvate (R00200, EC 2.7.1.40). Catalysed by pyruvate kinase: IMCC12053_1293.

Ornithine biosynthesis, glutamate => ornithine (module M00028, complete in this genome):
(1) L-Glutamate => N-Acetyl-L-glutamate. Acetyl-CoA + L-Glutamate <=> CoA + N-Acetyl-L-glutamate (R00259, EC 2.3.1.1). Catalysed by glutamate N-acetyltransferase / amino-acid N-acetyltransferase: IMCC12053_1813.
(2) N-Acetyl-L-glutamate => N-Acetyl-L-glutamate 5-phosphate. ATP + N-Acetyl-L-glutamate <=> ADP + N-Acetyl-L-glutamate 5-phosphate (R02649, EC 2.7.2.8). Catalysed by acetylglutamate kinase: IMCC12053_3050.
(3) N-Acetyl-L-glutamate 5-phosphate => N-Acetyl-L-glutamate 5-semialdehyde. N-Acetyl-L-glutamate 5-semialdehyde + Orthophosphate + NADP+ <=> N-Acetyl-L-glutamate 5-phosphate + NADPH + H+ (R03443, EC 1.2.1.38). Catalysed by N-acetyl-gamma-glutamyl-phosphate reductase: IMCC12053_745.
(4) N-Acetyl-L-glutamate 5-semialdehyde => N-Acetylornithine. N-Acetylornithine + 2-Oxoglutarate <=> N-Acetyl-L-glutamate 5-semialdehyde + L-Glutamate (R02283, EC 2.6.1.11). Catalysed by acetylornithine/N-succinyldiaminopimelate aminotransferase: IMCC12053_1066.
(5) N-Acetylornithine => L-Ornithine. N-Acetylornithine + L-Glutamate <=> L-Ornithine + N-Acetyl-L-glutamate (R02282, EC 2.3.1.35). Catalysed by glutamate N-acetyltransferase / amino-acid N-acetyltransferase: IMCC12053_1813.

Serine biosynthesis, glycerate-3P => serine (module M00020, complete in this genome):
(1) 3-Phospho-D-glycerate <=> 3-Phosphonooxypyruvate. 3-Phospho-D-glycerate + NAD+ <=> 3-Phosphonooxypyruvate + NADH + H+ (R01513, EC 1.1.1.95). Catalysed by D-3-phosphoglycerate dehydrogenase / 2-oxoglutarate reductase: IMCC12053_1653.
(2) 3-Phosphonooxypyruvate <=> O-Phospho-L-serine. O-Phospho-L-serine + 2-Oxoglutarate <=> 3-Phosphonooxypyruvate + L-Glutamate (R04173, EC 2.6.1.52). Catalysed by phosphoserine aminotransferase: IMCC12053_1654.
(3) O-Phospho-L-serine => L-Serine. O-Phospho-L-serine + H2O <=> L-Serine + Orthophosphate (R00582, EC 3.1.3.3). Catalysed by phosphoserine phosphatase: IMCC12053_1655.

Citrate cycle, first carbon oxidation, oxaloacetate => 2-oxoglutarate (module M00010, complete in this genome):
(1) Oxaloacetate + Acetyl-CoA => Citrate. Citrate + CoA <=> Acetyl-CoA + H2O + Oxaloacetate (R00351, EC 2.3.3.1). Catalysed by citrate synthase: IMCC12053_734.
(2) Citrate => Isocitrate. Citrate <=> cis-Aconitate + H2O (R01325, EC 4.2.1.3). Catalysed by aconitate hydratase: IMCC12053_691. Then: Isocitrate <=> cis-Aconitate + H2O (R01900, EC 4.2.1.3). Catalysed by aconitate hydratase: IMCC12053_691. Alternatively: Citrate <=> Isocitrate (R01324, EC 4.2.1.3). Catalysed by aconitate hydratase: IMCC12053_691.
(3) Isocitrate => 2-Oxoglutarate. Isocitrate + NADP+ <=> Oxalosuccinate + NADPH + H+ (R01899, EC 1.1.1.42). Catalysed by isocitrate dehydrogenase: IMCC12053_1010, IMCC12053_633. Then: Oxalosuccinate <=> 2-Oxoglutarate + CO2 (R00268, EC 1.1.1.42). Catalysed by isocitrate dehydrogenase: IMCC12053_1010, IMCC12053_633. Alternatively: Isocitrate + NADP+ <=> 2-Oxoglutarate + CO2 + NADPH + H+ (R00267, EC 1.1.1.42). Catalysed by isocitrate dehydrogenase: IMCC12053_1010, IMCC12053_633.

Proline biosynthesis, glutamate => proline (module M00015, complete in this genome):
(1) L-Glutamate => L-Glutamyl 5-phosphate. ATP + L-Glutamate <=> ADP + L-Glutamyl 5-phosphate (R00239, EC 2.7.2.11). Catalysed by glutamate 5-kinase: IMCC12053_568.
(2) L-Glutamyl 5-phosphate => L-Glutamate 5-semialdehyde. L-Glutamate 5-semialdehyde + Orthophosphate + NADP+ <=> L-Glutamyl 5-phosphate + NADPH + H+ (R03313, EC 1.2.1.41). Catalysed by glutamate-5-semialdehyde dehydrogenase: IMCC12053_567.
(3) L-Glutamate 5-semialdehyde => (S)-1-Pyrroline-5-carboxylate. L-Glutamate 5-semialdehyde <=> (S)-1-Pyrroline-5-carboxylate + H2O (R03314). Non-enzymatic.
(4) (S)-1-Pyrroline-5-carboxylate => L-Proline. L-Proline + NADP+ <=> (S)-1-Pyrroline-5-carboxylate + NADPH + H+ (R01251, EC 1.5.1.2). Catalysed by pyrroline-5-carboxylate reductase: IMCC12053_1098.

Arginine biosynthesis, ornithine => arginine (module M00844, complete in this genome):
(1) Carbamoyl phosphate + L-Ornithine => L-Citrulline. Carbamoyl phosphate + L-Ornithine <=> Orthophosphate + L-Citrulline (R01398, EC 2.1.3.3). Catalysed by ornithine carbamoyltransferase: IMCC12053_1065.
(2) L-Citrulline + L-Aspartate => N-(L-Arginino)succinate. ATP + L-Citrulline + L-Aspartate <=> AMP + Diphosphate + N-(L-Arginino)succinate (R01954, EC 6.3.4.5). Catalysed by argininosuccinate synthase: IMCC12053_1787.
(3) N-(L-Arginino)succinate => L-Arginine + Fumarate. N-(L-Arginino)succinate <=> Fumarate + L-Arginine (R01086, EC 4.3.2.1). Catalysed by argininosuccinate lyase: IMCC12053_1310.

Cysteine biosynthesis, serine => cysteine (module M00021, complete in this genome):
(1) L-Serine => O-Acetyl-L-serine. L-Serine + Acetyl-CoA <=> O-Acetyl-L-serine + CoA (R00586, EC 2.3.1.30). Catalysed by serine O-acetyltransferase: IMCC12053_2104.
(2) O-Acetyl-L-serine + Hydrogen sulfide => L-Cysteine. O-Acetyl-L-serine + Hydrogen sulfide <=> L-Cysteine + Acetate (R00897, EC 2.5.1.47). Catalysed by cysteine synthase: IMCC12053_2061.

Histidine biosynthesis, PRPP => histidine (module M00026, partly present):
(1) 5-Phospho-alpha-D-ribose 1-diphosphate => 1-(5-Phospho-D-ribosyl)-ATP. 1-(5-Phospho-D-ribosyl)-ATP + Diphosphate <=> ATP + 5-Phospho-alpha-D-ribose 1-diphosphate (R01071, EC 2.4.2.17). Catalysed by ATP phosphoribosyltransferase: IMCC12053_2955; ATP phosphoribosyltransferase regulatory subunit: IMCC12053_2956.
(2) 1-(5-Phospho-D-ribosyl)-ATP => Phosphoribosyl-AMP. 1-(5-Phospho-D-ribosyl)-ATP + H2O <=> Phosphoribosyl-AMP + Diphosphate (R04035, EC 3.6.1.31). Catalysed by phosphoribosyl-ATP pyrophosphohydrolase: IMCC12053_853.
(3) Phosphoribosyl-AMP => 5-(5-Phospho-D-ribosylaminoformimino)-1-(5-phosphoribosyl)-imidazole-4-carboxamide. Phosphoribosyl-AMP + H2O <=> 5-(5-Phospho-D-ribosylaminoformimino)-1-(5-phosphoribosyl)-imidazole-4-carboxamide (R04037, EC 3.5.4.19). Catalysed by phosphoribosyl-AMP cyclohydrolase: IMCC12053_491.
(4) 5-(5-Phospho-D-ribosylaminoformimino)-1-(5-phosphoribosyl)-imidazole-4-carboxamide <=> N-(5'-Phospho-D-1'-ribulosylformimino)-5-amino-1-(5''-phospho-D-ribosyl)-4-imidazolecarboxamide (R04640, EC 5.3.1.16). Catalysed by phosphoribosylformimino-5-aminoimidazole carboxamide ribotide isomerase: IMCC12053_850.
(5) N-(5'-Phospho-D-1'-ribulosylformimino)-5-amino-1-(5''-phospho-D-ribosyl)-4-imidazolecarboxamide => D-erythro-1-(Imidazol-4-yl)glycerol 3-phosphate. N-(5'-Phospho-D-1'-ribulosylformimino)-5-amino-1-(5''-phospho-D-ribosyl)-4-imidazolecarboxamide + L-Glutamine <=> D-erythro-1-(Imidazol-4-yl)glycerol 3-phosphate + 1-(5'-Phosphoribosyl)-5-amino-4-imidazolecarboxamide + L-Glutamate (R04558, EC 4.3.2.10). Catalysed by imidazole glycerol-phosphate synthase subunit HisF: IMCC12053_852; imidazole glycerol-phosphate synthase subunit HisH: IMCC12053_848.
(6) D-erythro-1-(Imidazol-4-yl)glycerol 3-phosphate => 3-(Imidazol-4-yl)-2-oxopropyl phosphate. D-erythro-1-(Imidazol-4-yl)glycerol 3-phosphate <=> 3-(Imidazol-4-yl)-2-oxopropyl phosphate + H2O (R03457, EC 4.2.1.19). Catalysed by imidazoleglycerol-phosphate dehydratase: IMCC12053_847.
(7) 3-(Imidazol-4-yl)-2-oxopropyl phosphate => L-Histidinol phosphate. L-Histidinol phosphate + 2-Oxoglutarate <=> 3-(Imidazol-4-yl)-2-oxopropyl phosphate + L-Glutamate (R03243, EC 2.6.1.9). Catalysed by histidinol-phosphate aminotransferase: IMCC12053_1147, IMCC12053_2560.
(8) L-Histidinol phosphate => L-Histidinol. Reaction R03013. No gene is listed for this step.
(9) L-Histidinol => L-Histidinal. L-Histidinol + NAD+ <=> L-Histidinal + NADH + H+ (R03012, EC 1.1.1.23). Catalysed by histidinol dehydrogenase: IMCC12053_2896.
(10) L-Histidinal => L-Histidine. L-Histidinal + H2O + NAD+ <=> L-Histidine + NADH + H+ (R01163, EC 1.1.1.23). Catalysed by histidinol dehydrogenase: IMCC12053_2896.

Methionine biosynthesis, aspartate => homoserine => methionine (module M00017, partly present):
(1) L-Aspartate => 4-Phospho-L-aspartate. Reaction R00480 (IMCC12053_2655), as in step 1 of module M00016.
(2) 4-Phospho-L-aspartate => L-Aspartate 4-semialdehyde. Reaction R02291 (IMCC12053_1623), as in step 2 of module M00016.
(3) L-Aspartate 4-semialdehyde => L-Homoserine. L-Homoserine + NAD+ <=> L-Aspartate 4-semialdehyde + NADH + H+ (R01773, EC 1.1.1.3). Catalysed by homoserine dehydrogenase: IMCC12053_903. Alternatively: L-Homoserine + NADP+ <=> L-Aspartate 4-semialdehyde + NADPH + H+ (R01775, EC 1.1.1.3). Catalysed by homoserine dehydrogenase: IMCC12053_903.
(4) L-Homoserine => O-Succinyl-L-homoserine. Succinyl-CoA + L-Homoserine <=> CoA + O-Succinyl-L-homoserine (R01777, EC 2.3.1.46). Catalysed by homoserine O-succinyltransferase/O-acetyltransferase: IMCC12053_618.
(5) O-Succinyl-L-homoserine => L-Cystathionine. Reaction R03260. No gene is listed for this step.
(6) From the product of step 3: L-Homoserine => O-Phospho-L-homoserine. Reaction R01771. No gene is listed for this step.
(7) O-Phospho-L-homoserine => L-Cystathionine. Reaction R13363. No gene is listed for this step.
(8) L-Cystathionine => L-Homocysteine. L-Cystathionine + H2O <=> L-Homocysteine + Ammonia + Pyruvate (R01286, EC 4.4.1.13). Catalysed by cysteine-S-conjugate beta-lyase: IMCC12053_1543.
(9) L-Homocysteine => L-Methionine. 5-Methyltetrahydrofolate + L-Homocysteine <=> Tetrahydrofolate + L-Methionine (R00946, EC 2.1.1.13). Catalysed by 5-methyltetrahydrofolate--homocysteine methyltransferase: IMCC12053_2076, IMCC12053_428.

Pentose phosphate pathway, non-oxidative phase, fructose-6P => ribose-5P (module M00007, partly present):
(1) D-Fructose 6-phosphate + D-Glyceraldehyde 3-phosphate <=> D-Erythrose 4-phosphate + D-Xylulose 5-phosphate (R01067, EC 2.2.1.1). Catalysed by transketolase: IMCC12053_2207, IMCC12053_2208, IMCC12053_755.
(2) D-Erythrose 4-phosphate + D-Fructose 6-phosphate <=> Sedoheptulose 7-phosphate + D-Glyceraldehyde 3-phosphate. Reaction R08575. No gene is listed for this step.
(3) Sedoheptulose 7-phosphate + D-Glyceraldehyde 3-phosphate <=> D-Ribose 5-phosphate + D-Xylulose 5-phosphate (R01641, EC 2.2.1.1). Catalysed by transketolase: IMCC12053_2207, IMCC12053_2208, IMCC12053_755.
(4) D-Xylulose 5-phosphate <=> D-Ribulose 5-phosphate. D-Ribulose 5-phosphate <=> D-Xylulose 5-phosphate (R01529, EC 5.1.3.1). Catalysed by ribulose-phosphate 3-epimerase: IMCC12053_2768.
(5) D-Ribulose 5-phosphate <=> D-Ribose 5-phosphate. D-Ribose 5-phosphate <=> D-Ribulose 5-phosphate (R01056, EC 5.3.1.6). Catalysed by ribose 5-phosphate isomerase A: IMCC12053_2498.

Phenylalanine biosynthesis, chorismate => phenylpyruvate => phenylalanine (module M00024, partly present):
(1) Chorismate <=> Prephenate (R01715, EC 5.4.99.5). Catalysed by chorismate mutase: IMCC12053_1199.
(2) Prephenate => Phenylpyruvate. Prephenate <=> Phenylpyruvate + H2O + CO2 (R01373, EC 4.2.1.51, 4.2.1.91). Catalysed by cyclohexadienyl dehydratase: IMCC12053_3035; prephenate dehydratase: IMCC12053_1266.
(3) Phenylpyruvate => L-Phenylalanine. L-Phenylalanine + 2-Oxoglutarate <=> Phenylpyruvate + L-Glutamate (R00694, EC 2.6.1.1, 2.6.1.9). Catalysed by aspartate aminotransferase: IMCC12053_2541; aspartate aminotransferase: IMCC12053_1577; histidinol-phosphate aminotransferase: IMCC12053_1147, IMCC12053_2560.

Isoleucine biosynthesis, pyruvate => 2-oxobutanoate (module M00535, partly present):
(1) Pyruvate => (R)-2-Methylmalate. Reaction R07399. No gene is listed for this step.
(2) (R)-2-Methylmalate => 2-Methylmaleate. (R)-2-Methylmalate <=> 2-Methylmaleate + H2O (R03896, EC 4.2.1.35). Catalysed by 3-isopropylmalate/(R)-2-methylmalate dehydratase large subunit: IMCC12053_1676; 3-isopropylmalate/(R)-2-methylmalate dehydratase small subunit: IMCC12053_1677.
(3) 2-Methylmaleate => D-erythro-3-Methylmalate. 2-Methylmaleate + H2O <=> D-erythro-3-Methylmalate (R03898, EC 4.2.1.35). Catalysed by 3-isopropylmalate/(R)-2-methylmalate dehydratase large subunit: IMCC12053_1676; 3-isopropylmalate/(R)-2-methylmalate dehydratase small subunit: IMCC12053_1677.
(4) D-erythro-3-Methylmalate => 2-Oxobutanoate. 2-Oxobutanoate + CO2 + NADH + H+ <=> D-erythro-3-Methylmalate + NAD+ (R00994, EC 1.1.1.85). Catalysed by 3-isopropylmalate dehydrogenase: IMCC12053_1682.

Further reactions:
  L-Threonine => 2-Oxobutanoate. L-Threonine <=> 2-Oxobutanoate + Ammonia (R00996, EC 4.3.1.19). Catalysed by threonine dehydratase: IMCC12053_1789.
  L-Methionine => S-Adenosyl-L-methionine. Orthophosphate + Diphosphate + S-Adenosyl-L-methionine <=> ATP + L-Methionine + H2O (R00177, EC 2.5.1.6). Catalysed by S-adenosylmethionine synthetase: IMCC12053_1411.
  L-Arginine => L-Ornithine + Urea. L-Arginine + H2O <=> L-Ornithine + Urea (R00551, EC 3.5.3.1). Catalysed by arginase: IMCC12053_1021.
  O-Phospho-L-homoserine => L-Threonine. O-Phospho-L-homoserine + H2O <=> L-Threonine + Orthophosphate (R01466, EC 4.2.3.1). Catalysed by threonine synthase: IMCC12053_2669.
  D-Fructose 6-phosphate <=> D-Fructose 1,6-bisphosphate. ATP + D-Fructose 6-phosphate <=> ADP + D-Fructose 1,6-bisphosphate (R00756, EC 2.7.1.11). Catalysed by 6-phosphofructokinase 2: IMCC12053_2857.
  D-Fructose 1,6-bisphosphate <=> D-Glyceraldehyde 3-phosphate. D-Fructose 1,6-bisphosphate <=> Glycerone phosphate + D-Glyceraldehyde 3-phosphate (R01068, EC 4.1.2.13). Catalysed by fructose-bisphosphate aldolase, class I: IMCC12053_2099.
  Prephenate => 3-(4-Hydroxyphenyl)pyruvate. Prephenate + NAD+ <=> 3-(4-Hydroxyphenyl)pyruvate + CO2 + NADH + H+ (R01728, EC 1.3.1.12). Catalysed by cyclohexadieny/prephenate dehydrogenase: IMCC12053_1146.
  3-(4-Hydroxyphenyl)pyruvate => L-Tyrosine. L-Tyrosine + 2-Oxoglutarate <=> 3-(4-Hydroxyphenyl)pyruvate + L-Glutamate (R00734, EC 2.6.1.1, 2.6.1.9). Catalysed by aspartate aminotransferase: IMCC12053_2541; aspartate aminotransferase: IMCC12053_1577; histidinol-phosphate aminotransferase: IMCC12053_1147, IMCC12053_2560.
  L-Arogenate => L-Tyrosine. L-Arogenate + NAD+ <=> L-Tyrosine + CO2 + NADH + H+ (R00732, EC 1.3.1.43). Catalysed by cyclohexadieny/prephenate dehydrogenase: IMCC12053_1146.
  L-Arogenate => L-Phenylalanine. L-Arogenate <=> L-Phenylalanine + H2O + CO2 (R00691, EC 4.2.1.51, 4.2.1.91). Catalysed by cyclohexadienyl dehydratase: IMCC12053_3035; prephenate dehydratase: IMCC12053_1266.
  D-Ribose 5-phosphate => 5-Phospho-alpha-D-ribose 1-diphosphate. ATP + D-Ribose 5-phosphate <=> AMP + 5-Phospho-alpha-D-ribose 1-diphosphate (R01049, EC 2.7.6.1). Catalysed by ribose-phosphate pyrophosphokinase: IMCC12053_1131.
  Pyruvate => Oxaloacetate. ATP + Pyruvate + HCO3- <=> ADP + Orthophosphate + Oxaloacetate (R00344, EC 6.4.1.1). Catalysed by pyruvate carboxylase: IMCC12053_844.
  3-Methyl-2-oxobutanoic acid => alpha-Isopropylmalate. alpha-Isopropylmalate + CoA <=> Acetyl-CoA + 3-Methyl-2-oxobutanoic acid + H2O (R01213, EC 2.3.3.13). Catalysed by 2-isopropylmalate synthase: IMCC12053_2863, IMCC12053_359.
  alpha-Isopropylmalate => (2R,3S)-3-Isopropylmalate. (2R,3S)-3-Isopropylmalate <=> alpha-Isopropylmalate (R10170, EC 4.2.1.33). Catalysed by 3-isopropylmalate/(R)-2-methylmalate dehydratase large subunit: IMCC12053_1676; 3-isopropylmalate/(R)-2-methylmalate dehydratase small subunit: IMCC12053_1677.
  (2R,3S)-3-Isopropylmalate => 4-Methyl-2-oxopentanoate. (2R,3S)-3-Isopropylmalate + NAD+ <=> 4-Methyl-2-oxopentanoate + CO2 + NADH + H+ (R10052, EC 1.1.1.85). Catalysed by 3-isopropylmalate dehydrogenase: IMCC12053_1682.
  L-Aspartate <=> Oxaloacetate. L-Aspartate + 2-Oxoglutarate <=> Oxaloacetate + L-Glutamate (R00355, EC 2.6.1.1). Catalysed by aspartate aminotransferase: IMCC12053_2541; aspartate aminotransferase: IMCC12053_1577.
  L-Glutamate => L-Glutamine. ATP + L-Glutamate + Ammonia <=> ADP + Orthophosphate + L-Glutamine (R00253, EC 6.3.1.2). Catalysed by glutamine synthetase: IMCC12053_680.
  L-Glutamine => L-Glutamate. 2 L-Glutamate + NADP+ <=> L-Glutamine + 2-Oxoglutarate + NADPH + H+ (R00114, EC 1.4.1.13). Catalysed by glutamate synthase (NADPH) large chain: IMCC12053_1842; glutamate synthase (NADPH) small chain: IMCC12053_1841.
  L-Threonine <=> Glycine. L-Threonine <=> Glycine + Acetaldehyde (R00751, EC 4.1.2.48). Catalysed by threonine aldolase: IMCC12053_1129.
  Glycine <=> L-Serine. 5,10-Methylenetetrahydrofolate + Glycine + H2O <=> Tetrahydrofolate + L-Serine (R00945, EC 2.1.2.1). Catalysed by glycine hydroxymethyltransferase: IMCC12053_2797.
  L-Serine => Pyruvate. L-Serine <=> Pyruvate + Ammonia (R00220, EC 4.3.1.17, 4.3.1.19). Catalysed by L-serine dehydratase: IMCC12053_2506; threonine dehydratase: IMCC12053_1789.
  L-Ornithine => L-Proline. L-Ornithine <=> L-Proline + Ammonia (R00671, EC 4.3.1.12). Catalysed by ornithine cyclodeaminase: IMCC12053_1020.
  (S)-1-Pyrroline-5-carboxylate => L-Proline. L-Proline + NAD+ <=> (S)-1-Pyrroline-5-carboxylate + NADH + H+ (R01248, EC 1.5.1.2). Catalysed by pyrroline-5-carboxylate reductase: IMCC12053_1098.
  O-Phospho-L-serine => L-Cysteine. O-Phospho-L-serine + Hydrogen sulfide <=> L-Cysteine + Orthophosphate (R07274, EC 2.5.1.47). Catalysed by cysteine synthase: IMCC12053_2061.
  L-Histidinol => L-Histidine. L-Histidinol + 2 NAD+ + H2O <=> L-Histidine + 2 NADH + 2 H+ (R01158, EC 1.1.1.23). Catalysed by histidinol dehydrogenase: IMCC12053_2896.
  L-Leucine <=> 4-Methyl-2-oxopentanoate. L-Leucine + 2-Oxoglutarate <=> 4-Methyl-2-oxopentanoate + L-Glutamate (R01090, EC 2.6.1.42). Catalysed by branched-chain amino acid aminotransferase: IMCC12053_1849.

Modules complete in this genome:
  Valine/isoleucine biosynthesis, pyruvate => valine / 2-oxobutanoate => isoleucine (M00019)
  Serine biosynthesis, glycerate-3P => serine (M00020)
  Cysteine biosynthesis, serine => cysteine (M00021)
  Shikimate pathway, phosphoenolpyruvate + erythrose-4P => chorismate (M00022)
  Tryptophan biosynthesis, chorismate => tryptophan (M00023)
  Ornithine biosynthesis, glutamate => ornithine (M00028)
  Citrate cycle, first carbon oxidation, oxaloacetate => 2-oxoglutarate (M00010)
  Glycolysis, core module involving three-carbon compounds (M00002)
  PRPP biosynthesis, ribose-5P => PRPP (M00005)
  Proline biosynthesis, glutamate => proline (M00015)
  Lysine biosynthesis, succinyl-DAP pathway, aspartate => lysine (M00016)
  Isoleucine biosynthesis, threonine => 2-oxobutanoate => isoleucine (M00570)
  Leucine biosynthesis, 2-oxoisovalerate => 2-oxoisocaproate (M00432)
  Arginine biosynthesis, ornithine => arginine (M00844)
